GintestinalisAssemblageAWB (maureencarey/paradigm): NAD Metabolism
Organism: an organism or community that the file does not name
3 reactions and 2 genes.
The model file names no subsystems; reactions are grouped by the subsystem or pathway that their identifiers have in BiGG, VMH, KEGG or MetaCyc, so a group may be only a fragment of its pathway.

- Phosphate + N Ribosylnicotinamide C11H15N2O5 => H+ + Nicotinamide + Alpha-D-Ribose 1-phosphate in the cytosol. Purine nucleoside phosphorylase (EC 2.4.2.1), encoded by GL50803_91348-t26_1-p1.
- H+ + Nicotinate + Alpha-D-Ribose 1-phosphate => Nicotinate D-ribonucleoside + Phosphate in the cytosol. Nucleotide phosphatase (EC 2.4.2.1), encoded by GL50803_91348-t26_1-p1.
- ATP + Deamino-NAD+ + L-Glutamine + H2O => AMP + L-Glutamate + H+ + Nicotinamide adenine dinucleotide + Diphosphate in the cytosol. Nicotinate-mononucleotide adenylyltransferase (EC 6.3.5.1), encoded by GL50803_31530-t26_1-p1.